One subsystem of AGORA2 Enterococcus sp GMD2E, a genome-scale metabolic model of Enterococcus sp GMD2E, version 2.01: 150 reactions and 109 genes.

- ATP + Water → ADP + proton + hydrogenphosphate in the cytosol. Demand for ATP, Cytosolic, no gene assigned.
- → DNA replication in the cytosol. DNA replication, encoded by GMD2E_RS17500 and GMD2E_RS15150 and GMD2E_RS17425 and GMD2E_RS16280 and GMD2E_RS15025 and GMD2E_RS14975 and GMD2E_RS14295 and unknown gene and GMD2E_RS18595 and GMD2E_RS17525 and GMD2E_RS20205 and GMD2E_RS19465 and unknown gene and (GMD2E_RS19960 or GMD2E_RS21860 or GMD2E_RS14480) and GMD2E_RS17465 and GMD2E_RS14980 and GMD2E_RS16315 and (GMD2E_RS15410 or GMD2E_RS12950 or GMD2E_RS21960) and unknown gene and GMD2E_RS19460 and GMD2E_RS20610 and unknown gene and GMD2E_RS16275.
- → Protein biosynthesis in the cytosol. Protein biosynthesis, encoded by GMD2E_RS17480 and GMD2E_RS18370 and GMD2E_RS18390 and GMD2E_RS21510 and GMD2E_RS17660 and GMD2E_RS14305 and GMD2E_RS12470 and GMD2E_RS18395 and GMD2E_RS18425 and GMD2E_RS23530 and GMD2E_RS16680 and unknown gene and GMD2E_RS16690 and GMD2E_RS18400 and GMD2E_RS12680 and GMD2E_RS15235 and GMD2E_RS21955 and GMD2E_RS18405 and GMD2E_RS12685 and GMD2E_RS0111635 and GMD2E_RS18365 and GMD2E_RS18335 and GMD2E_RS20350 and GMD2E_RS20465 and (GMD2E_RS13345 or GMD2E_RS18420) and GMD2E_RS14455 and GMD2E_RS14435 and (GMD2E_RS21965 or GMD2E_RS21520) and GMD2E_RS19325 and unknown gene and GMD2E_RS13970 and (GMD2E_RS22560 or GMD2E_RS12640) and GMD2E_RS18450 and GMD2E_RS18355 and GMD2E_RS17840 and GMD2E_RS17085 and GMD2E_RS18410 and GMD2E_RS18380 and GMD2E_RS18440 and GMD2E_RS14515 and GMD2E_RS18445 and GMD2E_RS12465 and unknown gene and GMD2E_RS18490 and GMD2E_RS21490 and unknown gene and GMD2E_RS18470 and GMD2E_RS18350 and GMD2E_RS17650 and GMD2E_RS18480 and GMD2E_RS18375 and GMD2E_RS19475 and GMD2E_RS19920 and unknown gene and GMD2E_RS18385 and GMD2E_RS19130 and GMD2E_RS21465 and GMD2E_RS18430 and GMD2E_RS18475 and GMD2E_RS18360 and GMD2E_RS18415 and GMD2E_RS14410 and GMD2E_RS19480 and GMD2E_RS22685 and GMD2E_RS18330 and GMD2E_RS13125 and GMD2E_RS18535 and GMD2E_RS16685 and GMD2E_RS13130 and GMD2E_RS19335 and GMD2E_RS19470 and GMD2E_RS13860 and GMD2E_RS22115 and GMD2E_RS20200 and GMD2E_RS19135 and GMD2E_RS18435 and GMD2E_RS15375.
- → RNA transcription in the cytosol. RNA transcription, encoded by GMD2E_RS18590 and unknown gene and GMD2E_RS12840 and unknown gene and GMD2E_RS16310 and GMD2E_RS12845 and GMD2E_RS21470 and GMD2E_RS19055 and (GMD2E_RS17445 or GMD2E_RS17385) and unknown gene and GMD2E_RS18485 and GMD2E_RS15120 and GMD2E_RS19970.
Boundary reactions, cytosol, leaves the system: 2-(Hydroxymethyl)phenol; 4-Hydroxy-benzyl alcohol; 5-deoxyribose; Hydroquinone; Sodium; L-homocysteine.
Boundary reactions, cytosol, both ways: 4,5-dihydroxy-2,3-pentanedione; Produced biomass; Peptidoglycan polymer (n-1 subunits).
Boundary reactions, extracellular space, both ways: meso-2,6-Diaminoheptanedioate; L-dopa; 4-Aminobutanoate; 7-Aminoclonazepam; chenodeoxycholate; Acetate; Acetaldehyde; N-acetyl-D-glucosamine; D-alanine; L-alanyl-L-aspartate; L-alanyl-L-glutamine; L-alanyl-L-glutamate; L-alanylglycine; L-alanyl-L-histidine; L-alanyl-L-leucine; L-alanyl-L-threonine; 7-Amino Nitrozepam; L-arabinose; Arabinotriose; Arbutin; L-arginine; Arsenobetaine; L-asparagine; Biotin; calcium(2+); Cadmium; cellobiose; L-cysteinylglycine; Chloramphenicol; Choline; Cholate; Choline sulfate; Chloride; Carbon dioxide; Co2+; L-Carnitine; crotonobetaine; Cu2+; Clonazepam; Gemcitabine; 2,2-Difluorodeoxyuridine; glycochenodeoxycholate; Dopamine; 2-deoxy-D-ribose; Ethanol; Fe2+; Fe3+; Ferrichrome; Folate; Formate; D-Fructose; D-Galactose; galactitol; D-Glucosamine; gamma-butyrobetaine; glycocholate; D-glucose; L-glutamine; L-glutamate; Glycine; Glycyl-L-asparagine; Glycyl-L-aspartate; glycine betaine; Glycerol; Gly-Cys; Glycyl-L-glutamine; Glycyl-L-glutamate; Glycylleucine; Glycyl-L-methionine; Glycylphenylalanine; Glycylproline; Glycyl-L-tyrosine; proton; Water; Hg2+; L-histidine; Hypoxanthine; L-isoleucine; potassium; D-lactate; L-lactate; Lactulose; Lactose; L-leucine; Maltose; Maltohexaose; maltotriose; D-Mannose; mannotriose (beta-1,4); D-Methionine; L-methionine; L-methionyl-L-alanine; L-methionine-R-sulfoxide; L-Methionine Sulfoxide; magnesium; Mn2+; D-Mannitol; Menaquinone 7; Sodium; Nicotinate; Nitrosochloramphenicol; Ammonium; Nitrite; Nitrazepam, Benzalin, Neozepam; O2; octadecanoate (n-C18:0); Ornithine; Lead; L-phenylalanine; Protoheme; hydrogenphosphate; (R)-Pantothenate; Putrescine; D-ribose; Riboflavin; Salicin; D-glucitol; D-serine; L-serine; Siroheme; sulfate; Spermidine; Succinate; Sucrose; Taurine; taurocholate; taurochenodeoxycholate; Thiamin; L-threonine; Trehalose; L-tryptophan; L-tyrosine; uracil; L-valine; Xanthine; aldehydo-D-xylose; Zinc.

Subsystem: Exchange/demand reaction